Fatty acid elongation in Mycobacterium marinum
Subsystem of 1781.90 (emmamglass/ProbioticsAndWomensHealth), a genome-scale metabolic model of Mycobacterium marinum. It holds 25 reactions and 59 genes.
The model file names no subsystems; reactions are grouped by the subsystem or pathway that their identifiers have in BiGG, VMH, KEGG or MetaCyc, so a group may be only a fragment of its pathway.
Identifiers like mul:MUL_0357 are KEGG genes, often of other species, which seem to stand in for this genome's matching genes.

reaction | equation | compartment | EC | gene rule | PMID
rxn19982_c: 3-ketoacyl-CoA thiolase | 3-Oxododecanoyl-CoA + CoA ⇌ Acetyl-CoA + Decanoyl-CoA | cytosol | 2.3.1.16 | mul:MUL_0357 or mmi:MMAR_1317 or mmae:MMARE11_45680 or mmi:MMAR_1918 or mmi:MMAR_0142 or mmi:MMAR_4318 | -
rxn19980_c: Acetyl-Coa C-Acyltransferase, Putative / 3-Ketoacyl-Coa Thiolase, Putative | Acetyl-CoA + Butyryl-CoA ⇌ 3-Oxohexanoyl-CoA + CoA | cytosol | 2.3.1.16, 2.3.1.9 | thk:CCZ27_15620 or mul:MUL_0357 or mli:MULP_02501 or mul:MUL_1167 or mmi:MMAR_4613 or ntp:CRH09_19100 or sjp:SJA_C1-02090 or mmi:MMAR_5033 or mli:MULP_04893 or barc:AOA65_0022 or abf:AMK58_22500 or mmi:MMAR_1317 or reh:H16_A2148 or mmae:MMARE11_45680 or bhz:ACR54_02418 or mli:MULP_04608 or mmi:MMAR_1918 or nno:NONO_c37230 or mmae:MMARE11_38840 or mmi:MMAR_4032 or mmae:MMARE11_48180 or mli:MULP_04762 or mmi:MMAR_5045 or mmi:MMAR_0142 or mmi:MMAR_4318 | -
rxn34734_c: 3-Hydroxyacyl-Coa Dehydrogenase (C6:0) | NADH + H+ + 3-Oxohexanoyl-CoA ⇌ NAD + (S)-Hydroxyhexanoyl-CoA | cytosol | 1.1.1.211, 1.1.1.35 | mmi:MMAR_4676 or cbw:RR42_s3042 | -
rxn34728_c: Enoyl-Coa Hydratase (C6:0) | (S)-Hydroxyhexanoyl-CoA ⇌ (2E)-Hexenoyl-CoA + H2O | cytosol | 4.2.1.-, 4.2.1.17, 4.2.1.74 | mmi:MMAR_0465 or mmi:MMAR_1662 or mul:MUL_0236 or mmae:MMARE11_22000 or mmi:MMAR_1903 or mmae:MMARE11_47820 or mul:MUL_0713 or sdf:ACG33_12435 or mmi:MMAR_4790 or mmi:MMAR_4758 or mli:MULP_04184 or mmi:MMAR_4676 or mul:MUL_4076 or mmi:MMAR_5329 or mmae:MMARE11_43500 or mhas:MHAS_00736 or mmi:MMAR_5039 or fal:FRAAL4766 or stri:C7M71_000520 or mli:MULP_04610 or mul:MUL_0210 or mul:MUL_1414 or mmi:MMAR_2037 or mli:MULP_00466 or mmi:MMAR_1002 or mmi:MMAR_1004 or mmi:MMAR_2863 or mmi:MMAR_4309 or dex:HWD60_13890 or mcht:MCHIJ_42380 or mmae:MMARE11_50640 | -
rxn32210_c: Trans-Hex-2-Enoyl-Coa Reductase | NADPH + H+ + (2E)-Hexenoyl-CoA ⇌ NADP + Hexanoyl-CoA | cytosol | 1.3.1.38, 1.3.1.8 | laq:GLA29479_948 | -
rxn19989_c: Acetyl-Coa C-Acyltransferase, Putative / 3-Ketoacyl-Coa Thiolase, Putative | Acetyl-CoA + Hexanoyl-CoA ⇌ 3-Oxooctanoyl-CoA + CoA | cytosol | 2.3.1.16 | mul:MUL_0357 or mmi:MMAR_1317 or mmae:MMARE11_45680 or mmi:MMAR_1918 or mmi:MMAR_0142 or mmi:MMAR_4318 | -
rxn34735_c: 3-Hydroxyacyl-Coa Dehydrogenase (C8:0) | NADH + H+ + 3-Oxooctanoyl-CoA ⇌ NAD + (S)-Hydroxyoctanoyl-CoA | cytosol | 1.1.1.211, 1.1.1.35 | mmi:MMAR_4676 or cbw:RR42_s3042 | -
rxn34729_c: Enoyl-Coa Hydratase (C8:0) | (S)-Hydroxyoctanoyl-CoA ⇌ (2E)-Octenoyl-CoA + H2O | cytosol | 4.2.1.17, 4.2.1.74 | mmi:MMAR_0465 or mmi:MMAR_1662 or mul:MUL_0236 or mmae:MMARE11_22000 or mmi:MMAR_1903 or mmae:MMARE11_47820 or mul:MUL_0713 or sdf:ACG33_12435 or mmi:MMAR_4790 or mmi:MMAR_4758 or mli:MULP_04184 or mmi:MMAR_4676 or mul:MUL_4076 or mmi:MMAR_5329 or mmae:MMARE11_43500 or mhas:MHAS_00736 or mmi:MMAR_5039 or fal:FRAAL4766 or stri:C7M71_000520 or mli:MULP_04610 or mul:MUL_0210 or mul:MUL_1414 or mmi:MMAR_2037 or mmi:MMAR_0245 or mli:MULP_00466 or mmi:MMAR_1002 or mmi:MMAR_1004 or mmi:MMAR_2863 or mmi:MMAR_4309 or dex:HWD60_13890 or mcht:MCHIJ_42380 or mmae:MMARE11_50640 | -
rxn33327_c: Trans-Oct-2-Enoyl-Coa Reductase | NADPH + H+ + (2E)-Octenoyl-CoA ⇌ NADP + Octanoyl-CoA | cytosol | 1.3.1.38, 1.3.1.8 | laq:GLA29479_948 | -
rxn19988_c: 3-ketoacyl-CoA thiolase | 3-Oxodecanoyl-CoA + CoA ⇌ Acetyl-CoA + Octanoyl-CoA | cytosol | 2.3.1.16 | mul:MUL_0357 or mmi:MMAR_1317 or mmae:MMARE11_45680 or mmi:MMAR_1918 or mmi:MMAR_0142 or mmi:MMAR_4318 | -
rxn19979_c: 3-ketoacyl-CoA thiolase | 3-Oxopalmitoyl-CoA + CoA ⇌ Acetyl-CoA + Myristoyl-CoA | cytosol | 2.3.1.155, 2.3.1.16 | mul:MUL_0357 or mmi:MMAR_1317 or mmae:MMARE11_45680 or mmi:MMAR_1918 or mmi:MMAR_0142 or mmi:MMAR_4318 | -
rxn19986_c: 3-ketoacyl-CoA thiolase | 3-Oxotetradecanoyl-CoA + CoA ⇌ Acetyl-CoA + Lauroyl-CoA | cytosol | 2.3.1.16 | mul:MUL_0357 or mmi:MMAR_1317 or mmae:MMARE11_45680 or mmi:MMAR_1918 or mmi:MMAR_0142 or mmi:MMAR_4318 | -
rxn38811_c: NADPH-dependent trans-2-enoyl-CoA reductase | NADP + Lauroyl-CoA ⇌ NADPH + H+ + (2E)-Dodecenoyl-CoA | cytosol | 1.3.1.38, 1.3.1.8 | laq:GLA29479_948 | -
rxn34731_c: Enoyl-Coa Hydratase (C12:0) | (S)-3-Hydroxydodecanoyl-CoA ⇌ (2E)-Dodecenoyl-CoA + H2O | cytosol | 4.2.1.17, 4.2.1.74 | mmi:MMAR_0465 or mmi:MMAR_1662 or mul:MUL_0236 or mmae:MMARE11_22000 or mmi:MMAR_1903 or mmae:MMARE11_47820 or mul:MUL_0713 or sdf:ACG33_12435 or mmi:MMAR_4790 or mmi:MMAR_4758 or mli:MULP_04184 or mmi:MMAR_4676 or mul:MUL_4076 or mmi:MMAR_5329 or mmae:MMARE11_43500 or mhas:MHAS_00736 or mmi:MMAR_5039 or fal:FRAAL4766 or stri:C7M71_000520 or mli:MULP_04610 or mul:MUL_0210 or mul:MUL_1414 or mmi:MMAR_2037 or mmi:MMAR_0245 or mli:MULP_00466 or mmi:MMAR_1002 or mmi:MMAR_1004 or mmi:MMAR_2863 or mmi:MMAR_4309 or dex:HWD60_13890 or mcht:MCHIJ_42380 or mmae:MMARE11_50640 | -
rxn32850_c: Trans-Tetradec-2-Enoyl-Coa Reductase | NADPH + H+ + (2E)-Tetradecenoyl-CoA ⇌ NADP + Myristoyl-CoA | cytosol | 1.3.1.38, 1.3.1.8 | laq:GLA29479_948 | -
rxn32093_c: Trans-Dec-2-Enoyl-Coa Reductase | NADPH + H+ + (2E)-Decenoyl-CoA ⇌ NADP + Decanoyl-CoA | cytosol | 1.3.1.38, 1.3.1.8 | laq:GLA29479_948 | -
rxn34737_c: 3-Hydroxyacyl-Coa Dehydrogenase (C12:0) | NADH + H+ + 3-Oxododecanoyl-CoA ⇌ NAD + (S)-3-Hydroxydodecanoyl-CoA | cytosol | 1.1.1.211, 1.1.1.35 | mmi:MMAR_4676 or cbw:RR42_s3042 | -
rxn34738_c: 3-Hydroxyacyl-Coa Dehydrogenase (C14:0) | NADH + H+ + 3-Oxotetradecanoyl-CoA ⇌ NAD + (S)-3-Hydroxytetradecanoyl-CoA | cytosol | 1.1.1.211, 1.1.1.35 | mmi:MMAR_4676 or cbw:RR42_s3042 | -
rxn34732_c: Enoyl-Coa Hydratase (C14:0) | (S)-3-Hydroxytetradecanoyl-CoA ⇌ (2E)-Tetradecenoyl-CoA + H2O | cytosol | 4.2.1.17, 4.2.1.74 | mmi:MMAR_0465 or mmi:MMAR_1662 or mul:MUL_0236 or mmae:MMARE11_22000 or mmi:MMAR_1903 or mmae:MMARE11_47820 or mul:MUL_0713 or sdf:ACG33_12435 or mmi:MMAR_4790 or mmi:MMAR_4758 or mli:MULP_04184 or mmi:MMAR_4676 or mul:MUL_4076 or mmi:MMAR_5329 or mmae:MMARE11_43500 or mhas:MHAS_00736 or mmi:MMAR_5039 or fal:FRAAL4766 or stri:C7M71_000520 or mli:MULP_04610 or mul:MUL_0210 or mul:MUL_1414 or mmi:MMAR_2037 or mmi:MMAR_0245 or mli:MULP_00466 or mmi:MMAR_1002 or mmi:MMAR_1004 or mmi:MMAR_2863 or mmi:MMAR_4309 or dex:HWD60_13890 or mcht:MCHIJ_42380 or mmae:MMARE11_50640 | -
rxn34739_c: 3-Hydroxyacyl-Coa Dehydrogenase (C16:0) | NADH + H+ + 3-Oxopalmitoyl-CoA ⇌ NAD + (S)-3-Hydroxyhexadecanoyl-CoA | cytosol | 1.1.1.211, 1.1.1.35 | mmi:MMAR_4676 or cbw:RR42_s3042 | -
rxn34733_c: Enoyl-Coa Hydratase (C16:0) | (S)-3-Hydroxyhexadecanoyl-CoA ⇌ (2E)-Hexadecenoyl-CoA + H2O | cytosol | 4.2.1.17, 4.2.1.74 | mmi:MMAR_0465 or mmi:MMAR_1662 or mul:MUL_0236 or mmae:MMARE11_22000 or mmi:MMAR_1903 or mmae:MMARE11_47820 or mul:MUL_0713 or sdf:ACG33_12435 or mmi:MMAR_4790 or mmi:MMAR_4758 or mli:MULP_04184 or mmi:MMAR_4676 or mul:MUL_4076 or mmi:MMAR_5329 or mmae:MMARE11_43500 or mhas:MHAS_00736 or mmi:MMAR_5039 or fal:FRAAL4766 or stri:C7M71_000520 or mli:MULP_04610 or mul:MUL_0210 or mul:MUL_1414 or mmi:MMAR_2037 or mmi:MMAR_0245 or mli:MULP_00466 or mmi:MMAR_1002 or mmi:MMAR_1004 or mmi:MMAR_2863 or mmi:MMAR_4309 or dex:HWD60_13890 or mcht:MCHIJ_42380 or mmae:MMARE11_50640 | -
rxn33082_c: Hexadecanoyl-Coa:Nadp+ Trans-2-Oxidoreductase; | NADPH + H+ + (2E)-Hexadecenoyl-CoA ⇌ NADP + Palmitoyl-CoA | cytosol | 1.3.1.38, 1.3.1.8 | laq:GLA29479_948 | -
rxn34736_c: 3-Hydroxyacyl-Coa Dehydrogenase (C10:0) | NADH + H+ + 3-Oxodecanoyl-CoA ⇌ NAD + (S)-Hydroxydecanoyl-CoA | cytosol | 1.1.1.211, 1.1.1.35 | cbw:RR42_s3042 | -
rxn34730_c: Enoyl-Coa Hydratase (C10:0) | (S)-Hydroxydecanoyl-CoA ⇌ (2E)-Decenoyl-CoA + H2O | cytosol | 4.2.1.17, 4.2.1.74 | mmi:MMAR_0465 or mmi:MMAR_1662 or mul:MUL_0236 or mmae:MMARE11_22000 or mmi:MMAR_1903 or mmae:MMARE11_47820 or mul:MUL_0713 or sdf:ACG33_12435 or mmi:MMAR_4790 or mmi:MMAR_4758 or mli:MULP_04184 or mmi:MMAR_4676 or mul:MUL_4076 or mmi:MMAR_5329 or mmae:MMARE11_43500 or mhas:MHAS_00736 or mmi:MMAR_5039 or fal:FRAAL4766 or stri:C7M71_000520 or mli:MULP_04610 or mul:MUL_0210 or mul:MUL_1414 or mmi:MMAR_2037 or mmi:MMAR_0245 or mli:MULP_00466 or mmi:MMAR_1002 or mmi:MMAR_1004 or mmi:MMAR_2863 or mmi:MMAR_4309 or dex:HWD60_13890 or mcht:MCHIJ_42380 or mmae:MMARE11_50640 | -
rxn06216_c: (3S)-3-Hydroxyacyl-CoA hydro-lyase | (S)-3-Hydroxyacyl-CoA ⇌ H2O + trans-2-Enoyl-CoA | cytosol | 4.2.1.-, 4.2.1.134, 4.2.1.17 | dex:HWD60_13890 | -

Genes: mmi:MMAR_0465, mmi:MMAR_1662, mul:MUL_0236, mmae:MMARE11_22000, mmi:MMAR_1903, mmae:MMARE11_47820, mul:MUL_0713, sdf:ACG33_12435, mmi:MMAR_4790, mmi:MMAR_4758, mli:MULP_04184, mmi:MMAR_4676, mul:MUL_4076, mmi:MMAR_5329, mmae:MMARE11_43500, mhas:MHAS_00736, mmi:MMAR_5039, fal:FRAAL4766, stri:C7M71_000520, mli:MULP_04610, mul:MUL_0210, mul:MUL_1414, mmi:MMAR_2037, mmi:MMAR_0245, mli:MULP_00466, mmi:MMAR_1002, mmi:MMAR_1004, mmi:MMAR_2863, mmi:MMAR_4309, dex:HWD60_13890, mcht:MCHIJ_42380, mmae:MMARE11_50640, thk:CCZ27_15620, mul:MUL_0357, mli:MULP_02501, mul:MUL_1167, mmi:MMAR_4613, ntp:CRH09_19100, sjp:SJA_C1-02090, mmi:MMAR_5033, mli:MULP_04893, barc:AOA65_0022, abf:AMK58_22500, mmi:MMAR_1317, reh:H16_A2148, mmae:MMARE11_45680, bhz:ACR54_02418, mli:MULP_04608, mmi:MMAR_1918, nno:NONO_c37230, mmae:MMARE11_38840, mmi:MMAR_4032, mmae:MMARE11_48180, mli:MULP_04762, mmi:MMAR_5045, mmi:MMAR_0142, mmi:MMAR_4318, cbw:RR42_s3042, laq:GLA29479_948